A KEGG organism pathway
Organism: Exiguobacterium sp. AT1b (Prokaryotes > Bacteria > Bacilli > Exiguobacterium)
Derived from the reference map by orthology, which does not show that the pathway is active here.

Interactions and regulation (reference wiring, genes placed by orthology)
  Key: -> activation, -| inhibition, => induced expression, =| repressed expression, --- binding, -+- dissociation, ..> indirect effect, -/- lost interaction, ... state change.
  EAT1b_0764 [ptsI] -> EAT1b_2631 [ptsH] (phosphorylation)
  EAT1b_2631 [ptsH] -> EAT1b_1871 [crr]/EAT1b_0958 [crr]; EAT1b_1869 [nagE]; the complex of EAT1b_1287 [malX] + EAT1b_1871 [crr]/EAT1b_0958 [crr]; EAT1b_1392 [scrA]/EAT1b_0191 [scrA]; EAT1b_1199 [bglF]/EAT1b_1878 [bglF]; the complex of EAT1b_0939 [treB] + EAT1b_1871 [crr]/EAT1b_0958 [crr]; the complex of EAT1b_1051 [lacE] + EAT1b_1052 [lacF]; the complex of EAT1b_2187 [celB]/EAT1b_1885 [celB]/EAT1b_1141 [celB] + EAT1b_2189 [celA]/EAT1b_1883 [celA]/EAT1b_1143 [celA] + EAT1b_1884 [celC]/EAT1b_1142 [celC]/EAT1b_2190 [celC]; EAT1b_2203 [cmtB]/EAT1b_2202 [mtlA]; EAT1b_0767 [ptsG]/EAT1b_0766 [ptsG] (phosphorylation)
  EAT1b_1871 [crr]/EAT1b_0958 [crr] is linked to D-Glucose 6-phosphate (relation type not given)
  EAT1b_0767 [ptsG]/EAT1b_0766 [ptsG] is linked to D-Glucose 6-phosphate (relation type not given)
  EAT1b_1869 [nagE] is linked to N-Acetyl-D-glucosamine 6-phosphate (relation type not given)
  The complex of EAT1b_1287 [malX] + EAT1b_1871 [crr]/EAT1b_0958 [crr] is linked to Maltose 6'-phosphate/D-Glucose 6-phosphate (relation type not given)
  EAT1b_1199 [bglF]/EAT1b_1878 [bglF] is linked to Arbutin 6-phosphate/Salicin 6-phosphate (relation type not given)
  EAT1b_1392 [scrA]/EAT1b_0191 [scrA] is linked to Sucrose 6-phosphate (relation type not given)
  EAT1b_1871 [crr]/EAT1b_0958 [crr] is linked to Arbutin 6-phosphate/Salicin 6-phosphate/6-Phospho-beta-D-glucosyl-(1,4)-D-glucose (relation type not given)
  EAT1b_1871 [crr]/EAT1b_0958 [crr] is linked to N-Acetylmuramic acid 6-phosphate (relation type not given)
  The complex of EAT1b_0939 [treB] + EAT1b_1871 [crr]/EAT1b_0958 [crr] is linked to alpha,alpha'-Trehalose 6-phosphate (relation type not given)
  EAT1b_2203 [cmtB]/EAT1b_2202 [mtlA] is linked to D-Mannitol 1-phosphate (relation type not given)
  The complex of EAT1b_1051 [lacE] + EAT1b_1052 [lacF] is linked to Lactose 6'-phosphate (relation type not given)
  The complex of EAT1b_2187 [celB]/EAT1b_1885 [celB]/EAT1b_1141 [celB] + EAT1b_2189 [celA]/EAT1b_1883 [celA]/EAT1b_1143 [celA] + EAT1b_1884 [celC]/EAT1b_1142 [celC]/EAT1b_2190 [celC] is linked to N,N'-Diacetylchitobiose 6'-phosphate/6-Phospho-beta-D-glucosyl-(1,4)-D-glucose (relation type not given)
  EAT1b_2631 [ptsH] -> EAT1b_0161 [fruA] (phosphorylation)
  D-Glucose is linked to EAT1b_1871 [crr]/EAT1b_0958 [crr] (relation type not given)
  EAT1b_0160 [fruK] is linked to beta-D-Fructose 1,6-bisphosphate (relation type not given)
  N-Acetyl-D-glucosamine is linked to EAT1b_1869 [nagE] (relation type not given)
  Maltose/D-Glucose is linked to the complex of EAT1b_1287 [malX] + EAT1b_1871 [crr]/EAT1b_0958 [crr] (relation type not given)
  D-Glucose/D-Glucoside is linked to EAT1b_0767 [ptsG]/EAT1b_0766 [ptsG] (relation type not given)
  Sucrose is linked to EAT1b_1392 [scrA]/EAT1b_0191 [scrA] (relation type not given)
  Arbutin/Salicin is linked to EAT1b_1199 [bglF]/EAT1b_1878 [bglF] (relation type not given)
  Arbutin/Salicin/Cellobiose is linked to EAT1b_1871 [crr]/EAT1b_0958 [crr] (relation type not given)
  alpha,alpha-Trehalose is linked to the complex of EAT1b_0939 [treB] + EAT1b_1871 [crr]/EAT1b_0958 [crr] (relation type not given)
  N-Acetylmuramate is linked to EAT1b_1871 [crr]/EAT1b_0958 [crr] (relation type not given)
  Lactose is linked to the complex of EAT1b_1051 [lacE] + EAT1b_1052 [lacF] (relation type not given)
  Mannitol is linked to EAT1b_2203 [cmtB]/EAT1b_2202 [mtlA] (relation type not given)
  Cellobiose/Chitobiose is linked to the complex of EAT1b_2187 [celB]/EAT1b_1885 [celB]/EAT1b_1141 [celB] + EAT1b_2189 [celA]/EAT1b_1883 [celA]/EAT1b_1143 [celA] + EAT1b_1884 [celC]/EAT1b_1142 [celC]/EAT1b_2190 [celC] (relation type not given)

Genes
  EAT1b_0764: phosphoenolpyruvate-protein phosphotransferase [K08483; EC 2.7.3.9]
  EAT1b_2631: Phosphotransferase system, phosphocarrier protein HPr [K02784]
  EAT1b_0767: PTS system, glucose-specific IIBC subunit [K20118; EC 2.7.1.199]
  EAT1b_0766: PTS system, glucose-specific IIBC subunit [K20118; EC 2.7.1.199]
  EAT1b_1871: PTS system, glucose subfamily, IIA subunit [K02777; EC 2.7.1.-]
  EAT1b_0958: PTS system, glucose subfamily, IIA subunit [K02777; EC 2.7.1.-]
  EAT1b_1869: PTS system, N-acetylglucosamine-specific IIBC subunit [K02804; EC 2.7.1.193]
  EAT1b_1287: PTS system, glucose-like IIB subunint [K02791; EC 2.7.1.199, 2.7.1.208]
  EAT1b_1984: PTS system, IIBC subunit [K20108; EC 2.7.1.208]
  EAT1b_1392: phosphotransferase system EIIC [K02810; EC 2.7.1.211]
  EAT1b_0191: PTS system, sucrose-specific IIBC subunit [K02810; EC 2.7.1.211]
  EAT1b_1199: PTS system, beta-glucoside-specific IIABC subunit [K02757; EC 2.7.1.-]
  EAT1b_1878: PTS system, beta-glucoside-specific IIABC subunit [K02757; EC 2.7.1.-]
  EAT1b_0939: PTS system, trehalose-specific IIBC subunit [K02819; EC 2.7.1.201]
  EAT1b_2203: Protein-N(pi)-phosphohistidine--sugar phosphotransferase [K02798; EC 2.7.1.197]
  EAT1b_2202: PTS system, mannitol-specific IIC subunit [K02800; EC 2.7.1.197]
  EAT1b_1052: phosphotransferase system PTS lactose/cellobiose-specific IIA subunit [K02786; EC 2.7.1.207]
  EAT1b_1051: PTS system, lactose/cellobiose family IIC subunit [K02788; EC 2.7.1.207]
  EAT1b_1884: phosphotransferase system PTS lactose/cellobiose-specific IIA subunit [K02759; EC 2.7.1.196, 2.7.1.205]
  EAT1b_1142: phosphotransferase system PTS lactose/cellobiose-specific IIA subunit [K02759; EC 2.7.1.196, 2.7.1.205]
  EAT1b_2190: phosphotransferase system PTS lactose/cellobiose-specific IIA subunit [K02759; EC 2.7.1.196, 2.7.1.205]
  EAT1b_2189: phosphotransferase system lactose/cellobiose-specific IIB subunit [K02760; EC 2.7.1.196, 2.7.1.205]
  EAT1b_1883: phosphotransferase system lactose/cellobiose-specific IIB subunit [K02760; EC 2.7.1.196, 2.7.1.205]
  EAT1b_1143: phosphotransferase system lactose/cellobiose-specific IIB subunit [K02760; EC 2.7.1.196, 2.7.1.205]
  EAT1b_2187: PTS system, lactose/cellobiose family IIC subunit [K02761]
  EAT1b_1885: PTS system, cellobiose-specific IIC subunit [K02761]
  EAT1b_1141: PTS system, cellobiose-specific IIC subunit [K02761]
  EAT1b_0161: PTS system, fructose subfamily, IIC subunit [K02770; EC 2.7.1.202]
  EAT1b_0160: 1-phosphofructokinase [K00882; EC 2.7.1.56]

The pathway described above: Phosphotransferase system (PTS) - Exiguobacterium sp. AT1b
KEGG pathway eat02060
Class: Environmental Information Processing > Membrane transport
